AGORA2 Helicobacter pylori NQ4200: Phenylalanine metabolism
Organism: Helicobacter pylori NQ4200
10 reactions and 12 genes.
Reactions are grouped by the subsystem they have in other AGORA2 strains.

reaction | equation | compartment | EC | gene rule | PMID
3-deoxy-D-arabino-heptulosonate 7-phosphate synthetase | D-Erythrose 4-phosphate + H2O + Phosphoenolpyruvate -> 2-Dehydro-3-deoxy-D-arabino-heptonate 7-phosphate + phosphate | cytoplasm | 4.1.2.15 | unknown genes and AYS60_RS00145 | -
3-dehydroquinate synthase | 2-Dehydro-3-deoxy-D-arabino-heptonate 7-phosphate -> 3-Dehydroquinate + phosphate | cytoplasm | 4.2.3.4 | WP_001156341.1 or AYS60_RS00880 | -
3-dehydroquinate dehydratase, irreversible | 3-Dehydroquinate -> 3-Dehydroshikimate + H2O | cytoplasm | 4.2.1.10 | AYS60_RS01480 or WP_000699288.1 | -
shikimate dehydrogenase | 3-Dehydroshikimate + H+ + NADPH <-> NADP+ + Shikimate | cytoplasm | 1.1.1.25 | AYS60_RS05455 or WP_000769669.1 | -
shikimate kinase | ATP + Shikimate -> ADP + H+ + Shikimate 5-phosphate | cytoplasm | 2.7.1.71 | 992024.3.57_1.peg | -
3-phosphoshikimate 1-carboxyvinyltransferase | Phosphoenolpyruvate + Shikimate 5-phosphate <-> 5-O-(1-Carboxyvinyl)-3-phosphoshikimate + phosphate | cytoplasm | 2.5.1.19 | 992024.3.352_6.peg | -
chorismate synthase | 5-O-(1-Carboxyvinyl)-3-phosphoshikimate -> chorismate + phosphate | cytoplasm | 4.2.3.5 | 992024.3.709_9.peg | -
chorismate mutase | chorismate -> Prephenate | cytoplasm | 5.4.99.5 | 992024.3.189_10.peg | -
L-arogenate:2-oxoglutarate aminotransferase | L-Arogenate + Oxaloacetate <-> L-aspartate + Prephenate | cytoplasm | 2.6.1.57 | 992024.3.717_21.peg | -
Phenylalanine Transaminase | 2-Oxoglutarate + L-phenylalanine <-> L-glutamate + keto-phenylpyruvate | cytoplasm | 2.6.1.1, 2.6.1.42, 2.6.1.5, 2.6.1.57, 2.6.1.58, 2.6.1.9 | 992024.3.717_21.peg | -